One subsystem of 676.375 (emmamglass/ProbioticsAndWomensHealth), a genome-scale metabolic model of Vibrio fluvialis: 3 reactions and 6 genes.
The model file names no subsystems; reactions are grouped by the subsystem or pathway that their identifiers have in BiGG, VMH, KEGG or MetaCyc, so a group may be only a fragment of its pathway.
Identifiers like vfl:AL536_01930 are KEGG genes, often of other species, which seem to stand in for this genome's matching genes.

reaction | equation | compartment | EC | gene rule | PMID
Crotonyl-Coa Reductase (Nad+) | NAD + Butyryl-CoA <-> NADH + H+ + Crotonyl-CoA | cytosol | 1.3.1.44, 1.3.8.1 | vfl:AL536_01930 or vfl:AL536_15045 | -
L-Lysine 2,3-aminomutase | L-Lysine <-> L-beta-Lysine | cytosol | 5.4.3.2 | tgr:Tgr7_1231 | -
glutarate-semialdehyde:NAD+ oxidoreductase | 5-Oxopentanoate + H2O + NAD <-> Glutarate + NADH + 2 H+ | cytosol | 1.2.1.20 | vfl:AL536_15070 or vfl:AL536_14580 or vfl:AL536_09025 | -

Subsystem: Lysine degradation